Vitamin A metabolism in Enterococcus faecalis str Symbioflor 1
Subsystem of AGORA2 Enterococcus faecalis str Symbioflor 1, a genome-scale metabolic model of Enterococcus faecalis str Symbioflor 1, version 2.01. It holds 4 reactions and 8 genes.

- NAD+ + All-trans-Retinol <=> H+ + NADH + All-trans-Retinal in the cytosol. Retinol Dehydrogenase (All-Trans) (EC 1.1.1.1, 1.1.1.105), encoded by EFS1_RS03750 or WP_002363992.1 or EFS1_RS07215 or WP_015212143.1 or WP_002354901.1. Rhea 21287; KEGG R02124; MetaNetX MNXR103439.
- All-trans-Retinol <=> 11-cis-retinol in the cytosol. Retinol Isomerase (11-Cis) (EC 5.2.1.7), encoded by WP_002362045.1. MetaNetX MNXR104002.
- Palmitoyl-CoA (n-C16:0CoA) + 11-cis-retinol <=> 11-Cis-Retinyl-Palmitate + CoA in the cytosol. Long-Chain-Alcohol O-Fatty-Acyltransferase (EC 2.3.1.75, 2.3.1.76, 2.3.1.135), encoded by WP_002355836.1 or EFS1_RS03995. KEGG R08381.
- Acyl coenzyme A + All-trans-Retinol <=> Retinyl Ester + CoA + H+ in the cytosol. Acyl-CoA:retinol O-acyltransferase, encoded by EFS1_RS03995 or WP_002355836.1.